Model Exported from COBRA Toolbox (pwendering/COMMIT): Reactions with no subsystem (part 5 of 8)
Organism: an organism or community that the file does not name
1633 reactions and 1032 genes.

765. MNXR101037_c
   H+ + NADH + Pyruvate => D-Lactate + NAD+  (cytosol)
   Genes: Soil522|Soil522.peg.4692 or Soil522|Soil522.peg.1453

766. MNXR95696_c
   D-Alanine + 2-Oxoglutarate <=> Pyruvate + D-Glutamate  (cytosol)
   Genes: Soil522|Soil522.peg.5307

767. MNXR116976_c
   a ubiquinone + H2O + Pyruvate => CO2 + an ubiquinol + Acetate  (cytosol)
   Genes: Soil522|Soil522.peg.3690 or Soil522|Soil522.peg.3663

768. MNXR139901_c
   an ubiquinol + 2 Cytochromes-C-Oxidized <=> 2 H+ + a ubiquinone + 4 Ferrocytochrome C  (cytosol)
   Genes: Soil522|Soil522.peg.960

769. MNXR123304_c
   a ubiquinone + (S)-Dihydroorotate => an ubiquinol + Orotate  (cytosol)
   Genes: Soil522|Soil522.peg.46

770. MNXR97419_c
   Menaquinone 6 + (S)-Dihydroorotate <=> Orotate + Menaquinol 6  (cytosol)
   Genes: Soil522|Soil522.peg.46

771. MNXR102231_c
   Diphosphate + Orotidine 5'-phosphate <=> Orotate + 5-Phospho-alpha-D-ribose 1-diphosphate  (cytosol)
   Genes: Soil522|Soil522.peg.1216

772. MNXR96132_c
   ATP + 5-Phospho-alpha-D-ribose 1-diphosphate => Diphosphate + 1-(5-Phosphoribosyl)-ATP  (cytosol)
   Genes: Soil522|Soil522.peg.5418

773. MNXR103155_c
   1-(5-Phosphoribosyl)-ATP + H2O => H+ + Diphosphate + 1-(5-Phosphoribosyl)-AMP  (cytosol)
   Genes: Soil522|Soil522.peg.5695

774. MNXR103154_c
   1-(5-Phosphoribosyl)-AMP + H2O => 1-(5-Phosphoribosyl)-5-[(5-phosphoribosylamino)methylideneamino]imidazole-4-carboxamide  (cytosol)
   Genes: Soil522|Soil522.peg.3822

775. MNXR103169_c
   1-(5-Phosphoribosyl)-5-[(5-phosphoribosylamino)methylideneamino]imidazole-4-carboxamide => 5-[(5-phospho-1-deoxyribulos-1-ylamino)methylideneamino]-1-(5-phosphoribosyl)imidazole-4-carboxamide  (cytosol)
   Genes: Soil522|Soil522.peg.2514

776. MNXR100811_c
   5-[(5-phospho-1-deoxyribulos-1-ylamino)methylideneamino]-1-(5-phosphoribosyl)imidazole-4-carboxamide + L-Glutamine => H+ + D-erythro-1-(Imidazol-4-yl)glycerol 3-phosphate + 5-Amino-1-(5-Phospho-D-ribosyl)imidazole-4-carboxamide + L-Glutamate  (cytosol)
   Genes: Soil522|Soil522.peg.4797

777. MNXR100813_c
   D-erythro-1-(Imidazol-4-yl)glycerol 3-phosphate => 3-(Imidazol-4-yl)-2-oxopropyl phosphate + H2O  (cytosol)
   Genes: Soil522|Soil522.peg.283

778. MNXR140043_c
   ATP + 7,8-dihydropteroate + 2 L-Glutamate => H+ + 7,8-Dihydrofolate + ADP + Phosphate  (cytosol)
   Genes: Soil522|Soil522.peg.3848

779. MNXR97400_c
   7,8-Dihydrofolate + NADP+ <=> H+ + NADPH + Folate  (cytosol)
   Genes: Soil522|Soil522.peg.1724

780. MNXR139011_c
   5,6,7,8-Tetrahydrofolate + 2 NAD+ <=> 2 H+ + 2 NADH + Folate  (cytosol)
   Genes: Soil522|Soil522.peg.2008

781. MNXR139013_c
   2 NADP+ + 5,6,7,8-Tetrahydrofolate <=> 2 H+ + 2 NADPH + Folate  (cytosol)
   Genes: Soil522|Soil522.peg.2542

782. MNXR97399_c
   7,8-Dihydrofolate + NAD+ <=> H+ + NADH + Folate  (cytosol)
   Genes: Soil522|Soil522.peg.923 or Soil522|Soil522.peg.640

783. MNXR139012_c
   NADP+ + Tetrahydrofolate <=> H+ + 7,8-Dihydrofolate + NADPH  (cytosol)
   Genes: Soil522|Soil522.peg.1005

784. MNXR139010_c
   5,6,7,8-Tetrahydrofolate + NAD+ <=> H+ + NADH + 7,8-Dihydrofolate  (cytosol)
   Genes: Soil522|Soil522.peg.2008

785. MNXR108721_c
   2-Oxoglutarate + (S)-3-amino-2-methylpropanoate <=> 2 L-Glutamate + (S)-methylmalonate-semialdehyde  (cytosol)
   Genes: Soil522|Soil522.peg.1875 or Soil522|Soil522.peg.2644 or Soil522|Soil522.peg.4071

786. MNXR138986_c
   2 H2O + NADP+ + (S)-1-pyrroline-5-carboxylate <=> H+ + NADPH + 2 L-Glutamate  (cytosol)
   Genes: Soil522|Soil522.peg.2104 or Soil522|Soil522.peg.2716 or Soil522|Soil522.peg.708 or Soil522|Soil522.peg.2715 or Soil522|Soil522.peg.2103 or Soil522|Soil522.peg.2711

787. MNXR109292_c
   2-Oxoglutarate + erythro-4-hydroxy-L-glutamate <=> 2 L-Glutamate + (4R)-4-hydroxy-2-oxoglutarate  (cytosol)
   Genes: Soil522|Soil522.peg.2513

788. R12214_c
   2-Oxoglutarate + 1,5-Diaminopentane <=> 5-aminopentanal + 2 L-Glutamate  (cytosol)
   Genes: Soil522|Soil522.peg.3690 or Soil522|Soil522.peg.3663 or Soil522|Soil522.peg.4692 or Soil522|Soil522.peg.1453 or Soil522|Soil522.peg.2863

789. R12215_c
   H2O + 5-aminopentanal + NAD+ <=> H+ + NADH + 5-aminopentanoate  (cytosol)
   Genes: Soil522|Soil522.peg.1003

790. MNXR109293_c
   (4R)-4-hydroxy-2-oxoglutarate + D-aspartate <=> Oxaloacetate + erythro-4-hydroxy-L-glutamate  (cytosol)
   Genes: Soil522|Soil522.peg.3917

791. MNXR101715_c
   O2 + (S)-malate <=> Hydrogen peroxide + Oxaloacetate  (cytosol)
   Genes: Soil522|Soil522.peg.2863

792. MNXR97508_c
   FAD + (S)-malate <=> FADH2 + Oxaloacetate  (cytosol)
   Genes: Soil522|Soil522.peg.2468

793. MNXR97508_c_r
   FADH2 + Oxaloacetate => FAD + (S)-malate  (cytosol)
   Genes: Soil522|Soil522.peg.2468

794. MNXR99705_c
   (S)-malate <=> H2O + Fumarate  (cytosol)
   Genes: Soil522|Soil522.peg.4399

795. MNXR99705_c
   H2O + Fumarate <=> L-Malate  (cytosol)
   Genes: Soil522|Soil522.peg.3970

796. MNXR101440_c
   Ubiquinone-8 + L-Malate => Ubiquinol-8 + Oxaloacetate  (cytosol)
   Genes: Soil522|Soil522.peg.337

797. MNXR101446_c
   NAD+ + L-Malate => NADH + CO2 + Pyruvate  (cytosol)
   Genes: Soil522|Soil522.peg.4720

798. MNXR108720_c
   2 L-Alanine + (S)-methylmalonate-semialdehyde <=> (S)-3-amino-2-methylpropanoate + Pyruvate  (cytosol)
   Genes: Soil522|Soil522.peg.3664

799. MNXR113544_c
   4-Aminobutanoate + Pyruvate <=> Succinic semialdehyde + 2 L-Alanine  (cytosol)
   Genes: Soil522|Soil522.peg.1234

800. MNXR104541_c
   Succinic semialdehyde + H2O + NADP+ => 2 H+ + Succinate + NADPH  (cytosol)
   Genes: none (spontaneous)

801. MNXR116240_c
   2 a menaquinol + Fumarate <=> 2 a menaquinone + Succinate  (cytosol)
   Genes: Soil522|Soil522.peg.5150

802. MNXR123317_c
   a menaquinone + (S)-Dihydroorotate => Orotate + a menaquinol  (cytosol)
   Genes: Soil522|Soil522.peg.251

803. MNXR117388_c
   O2 + 4 a menaquinol => 4 a menaquinone + 2 H2O  (cytosol)
   Genes: Soil522|Soil522.peg.1587

804. MNXR123387_c
   H+ + NADH + 2 a menaquinone => 2 a menaquinol + NAD+  (cytosol)
   Genes: Soil522|Soil522.peg.3670

805. MNXR106516_c
   Succinate + NAD+ <=> H+ + NADH + Fumarate  (cytosol)
   Genes: Soil522|Soil522.peg.3509

806. MNXR140008_c
   Adenylosuccinate <=> AMP + Fumarate  (cytosol)
   Genes: Soil522|Soil522.peg.2542 and Soil522|Soil522.peg.2542

807. MNXR99636_c
   FADH2 + Fumarate => H+ + Succinate + FAD  (cytosol)
   Genes: Soil522|Soil522.peg.3919 and Soil522|Soil522.peg.3918

808. MNXR123892_c
   a ubiquinone + Succinate => an ubiquinol + Fumarate  (cytosol)
   Genes: Soil522|Soil522.peg.3848

809. MNXR96093_c
   L-Aspartate + Fumarate => H+ + Succinate + Iminoaspartate  (cytosol)
   Genes: Soil522|Soil522.peg.2698

810. MNXR113981_c
   coenzyme M + coenzyme B + Fumarate <=> CoB-CoM heterodisulfide + Succinate  (cytosol)
   Genes: Soil522|Soil522.peg.4075 or Soil522|Soil522.peg.4628

811. MNXR107552_c
   Succinate + D-cystathionine <=> L-Cysteine + O-Succinyl-L-homoserine  (cytosol)
   Genes: Soil522|Soil522.peg.2092

812. MNXR104381_c
   L-Cysteine + O-Succinyl-L-homoserine => H+ + L Cystathionine C7H14N2O4S + Succinate  (cytosol)
   Genes: Soil522|Soil522.peg.1724

813. MNXR138196_c
   L Cystathionine C7H14N2O4S + H2O => Ammonium + Pyruvate + L-Homocysteine  (cytosol)
   Genes: Soil522|Soil522.peg.2733 or Soil522|Soil522.peg.2916 or Soil522|Soil522.peg.3558

814. MNXR139032_c
   H2O + L-Homocysteine => 2 Ammonium + 2-Oxobutanoate + hydrogen sulfide  (cytosol)
   Genes: Soil522|Soil522.peg.1724 or Soil522|Soil522.peg.3490 or Soil522|Soil522.peg.1723

815. MNXR96986_c
   L-Serine + hydrogen sulfide <=> H2O + L-Cysteine  (cytosol)
   Genes: Soil522|Soil522.peg.2008

816. MNXR103120_c
   ATP + D-4'-Phosphopantothenate + L-Cysteine => 2 H+ + Diphosphate + AMP + N-((R)-4-Phosphopantothenoyl)-L-cysteine  (cytosol)
   Genes: Soil522|Soil522.peg.3916 or Soil522|Soil522.peg.1577

817. MNXR138714_c
   H+ + N-((R)-4-Phosphopantothenoyl)-L-cysteine => CO2 + Pantetheine 4'-phosphate  (cytosol)
   Genes: Soil522|Soil522.peg.334 or Soil522|Soil522.peg.492

818. MNXR138056_c
   H+ + ATP + Pantetheine 4'-phosphate => Diphosphate + Dephospho-CoA  (cytosol)
   Genes: Soil522|Soil522.peg.1239

819. MNXR97762_c
   ATP + Dephospho-CoA => H+ + CoA + ADP  (cytosol)
   Genes: Soil522|Soil522.peg.1330 or Soil522|Soil522.peg.3917 or Soil522|Soil522.peg.4715

820. MNXR141973_c
   ATP + Phosphopantetheine <=> Diphosphate + Dephospho-CoA  (cytosol)
   Genes: Soil522|Soil522.peg.4146 or Soil522|Soil522.peg.2143 or Soil522|Soil522.peg.1516 or Soil522|Soil522.peg.558 or Soil522|Soil522.peg.4350 or Soil522|Soil522.peg.5748 or Soil522|Soil522.peg.1763

821. MNXR138252_c
   H2O + Dephospho-CoA <=> AMP + 4'-phosphopantetheine  (cytosol)
   Genes: Soil522|Soil522.peg.2590

822. MNXR95892_c
   H+ + ATP + 4'-phosphopantetheine => Diphosphate + Dephospho-CoA  (cytosol)
   Genes: Soil522|Soil522.peg.958

823. MNXR141985_c
   H+ + N-((R)-4-Phosphopantothenoyl)-L-cysteine => CO2 + Phosphopantetheine  (cytosol)
   Genes: Soil522|Soil522.peg.3884

824. MNXR103098_c
   H+ + N-((R)-4-Phosphopantothenoyl)-L-cysteine => CO2 + 4'-phosphopantetheine  (cytosol)
   Genes: Soil522|Soil522.peg.706 or Soil522|Soil522.peg.2548 or Soil522|Soil522.peg.3075

825. MNXR96994_c
   H2O + L-Cysteine => H+ + Ammonium + Pyruvate + Hydrogen sulfide  (cytosol)
   Genes: Soil522|Soil522.peg.194 and Soil522|Soil522.peg.193

826. MNXR106335_c
   CO2 + ALCTT <=> 2 Pyruvate  (cytosol)
   Genes: Soil522|Soil522.peg.2005 or Soil522|Soil522.peg.192

827. MNXR95844_c
   2 Ammonium + Chorismate <=> H2O + Pyruvate + 3-hydroxyanthranilate  (cytosol)
   Genes: Soil522|Soil522.peg.2590

828. MNXR107441_c
   Pyruvate + 2 a nucleoside triphosphate <=> Phosphoenolpyruvate + 2 a nucleoside diphosphate  (cytosol)
   Genes: Soil522|Soil522.peg.291

829. MNXR103226_c
   Shikimate 5-phosphate + Phosphoenolpyruvate <=> 5-O-(1-Carboxyvinyl)-3-phosphoshikimate + Phosphate  (cytosol)

830. MNXR96709_c
   5-O-(1-Carboxyvinyl)-3-phosphoshikimate => Chorismate + Phosphate  (cytosol)

831. MNXR95843_c
   Chorismate + L-Glutamine => H+ + Anthranilate + Pyruvate + L-Glutamate  (cytosol)
   Genes: Soil522|Soil522.peg.281

832. MNXR107950_c
   Mercaptopyruvate + 2 Reduced thioredoxin <=> 2 Oxidized thioredoxin + Pyruvate + hydrogen sulfide  (cytosol)
   Genes: Soil522|Soil522.peg.4712 or Soil522|Soil522.peg.2110

833. MNXR96708_c
   Chorismate => Prephenate  (cytosol)
   Genes: Soil522|Soil522.peg.2086 or Soil522|Soil522.peg.278

834. MNXR103121_c
   Prephenate + NAD+ => NADH + CO2 + 3-(4-Hydroxyphenyl)pyruvate  (cytosol)
   Genes: Soil522|Soil522.peg.2514 or Soil522|Soil522.peg.2758 or Soil522|Soil522.peg.5294

835. MNXR138717_c
   H+ + Prephenate => CO2 + H2O + Phenylpyruvate  (cytosol)
   Genes: Soil522|Soil522.peg.10 or Soil522|Soil522.peg.3259

836. MNXR103122_c
   NADP+ + Prephenate => CO2 + 3-(4-Hydroxyphenyl)pyruvate + NADPH  (cytosol)
   Genes: Soil522|Soil522.peg.1962 or Soil522|Soil522.peg.4195

837. MNXR113987_c
   Chorismate <=> 3-[(1-carboxyvinyl)oxy]benzoate + H2O  (cytosol)
   Genes: Soil522|Soil522.peg.114

838. MNXR113988_c
   2 3-[(1-carboxyvinyl)oxy]benzoate + 2 S-Adenosyl-L-methionine + H2O => H+ + 6-Amino-6-deoxyfutalosine + Bicarbonate + L-Methionine  (cytosol)
   Genes: Soil522|Soil522.peg.3268

839. MNXR114015_c
   H2O + 6-Amino-6-deoxyfutalosine <=> 2 Ammonium + Futalosine  (cytosol)
   Genes: Soil522|Soil522.peg.5087 or Soil522|Soil522.peg.2817

840. MNXR99765_c
   H2O + Futalosine => Hypoxanthine + De-hypoxanthine futalosine  (cytosol)
   Genes: Soil522|Soil522.peg.273

841. MNXR100747_c
   H2O + Hypoxanthine + NAD+ => H+ + NADH + Xanthine  (cytosol)
   Genes: Soil522|Soil522.peg.2254

842. MNXR105225_c
   Xanthine + H2O + NAD+ => H+ + NADH + Urate  (cytosol)
   Genes: Soil522|Soil522.peg.614

843. MNXR105159_c
   2 H2O + O2 + Urate => CO2 + Hydrogen peroxide + Allantoin  (cytosol)
   Genes: Soil522|Soil522.peg.518 or Soil522|Soil522.peg.520

844. MNXR95769_c
   H2O + Allantoin => H+ + Allantoate  (cytosol)
   Genes: Soil522|Soil522.peg.2778 or Soil522|Soil522.peg.3631

845. MNXR95768_c
   2 H+ + 2 H2O + Allantoate => CO2 + 2 Ammonium + (-)-Ureidoglycolate  (cytosol)
   Genes: Soil522|Soil522.peg.3541

846. MNXR106681_c
   (-)-Ureidoglycolate => Urea + Glyoxylate  (cytosol)
   Genes: Soil522|Soil522.peg.1724 or Soil522|Soil522.peg.3490 or Soil522|Soil522.peg.1723

847. MNXR100331_c
   H+ + NADH + Glyoxylate => Glycolate + NAD+  (cytosol)
   Genes: Soil522|Soil522.peg.2087

848. MNXR100339_c
   Glycolate + Ubiquinone-8 => Ubiquinol-8 + Glyoxylate  (cytosol)
   Genes: Soil522|Soil522.peg.630

849. MNXR100332_c
   H+ + NADPH + Glyoxylate => Glycolate + NADP+  (cytosol)
   Genes: Soil522|Soil522.peg.2198

850. MNXR100340_c
   Glycolate + Menaquinone 8 => Menaquinol 8 + Glyoxylate  (cytosol)
   Genes: Soil522|Soil522.peg.630

851. MNXR100304_c
   H2O + Glyoxylate + NAD+ <=> 2 H+ + NADH + Oxalate  (cytosol)
   Genes: Soil522|Soil522.peg.3942 or Soil522|Soil522.peg.4208

852. R11617_c
   H2O + oxamate <=> 2 Ammonium + Oxalate  (cytosol)
   Genes: Soil522|Soil522.peg.3848

853. MNXR114220_c
   Glyoxylate + (S)-ureidoglycine <=> N-carbamoyl-2-oxoglycine + Glycine  (cytosol)
   Genes: Soil522|Soil522.peg.2865 or Soil522|Soil522.peg.4481 or Soil522|Soil522.peg.5080

854. MNXR102236_c
   N-carbamoyl-2-oxoglycine + Phosphate => Carbamoyl phosphate + oxamate  (cytosol)
   Genes: Soil522|Soil522.peg.3690 or Soil522|Soil522.peg.3663 or Soil522|Soil522.peg.4692 or Soil522|Soil522.peg.1453 or Soil522|Soil522.peg.2863

855. MNXR96080_c
   Carbamoyl phosphate + L-Aspartate => H+ + N-Carbamoyl-L-aspartate + Phosphate  (cytosol)

856. MNXR97428_c
   H2O + (S)-Dihydroorotate <=> H+ + N-Carbamoyl-L-aspartate  (cytosol)

857. MNXR141874_c
   Carbamoyl phosphate + Ornithine => H+ + Phosphate + Citrulline  (cytosol)
   Genes: Soil522|Soil522.peg.195

858. MNXR141830_c
   O2 + NADPH + 2 N omega Hydroxyarginine <=> 5 H+ + 2 NO + NADP+ + 2 Citrulline  (cytosol)
   Genes: Soil522|Soil522.peg.3663

859. MNXR134590_c
   NADH + 2 NO + 2 O2 <=> H+ + 2 Nitrate + NAD+  (cytosol)
   Genes: Soil522|Soil522.peg.3081

860. MNXR134591_c
   2 NO + 2 O2 + NADPH <=> H+ + 2 Nitrate + NADP+  (cytosol)
   Genes: Soil522|Soil522.peg.1214

861. MNXR141914_c
   ATP + L-Aspartate + Citrulline <=> 2 H+ + Diphosphate + AMP + L Argininosuccinate  (cytosol)
   Genes: Soil522|Soil522.peg.317

862. MNXR106966_c
   ATP + carbamate <=> Carbamoyl phosphate + ADP  (cytosol)
   Genes: Soil522|Soil522.peg.1006 or Soil522|Soil522.peg.1106 or Soil522|Soil522.peg.4744 or Soil522|Soil522.peg.5344 or Soil522|Soil522.peg.2078 or Soil522|Soil522.peg.1773 or Soil522|Soil522.peg.1214

863. MNXR100330_c
   Glycine + 5,6,7,8-Tetrahydrofolate + NAD+ => NADH + CO2 + Ammonium + 5,10-Methylenetetrahydrofolate  (cytosol)
   Genes: Soil522|Soil522.peg.2087 or Soil522|Soil522.peg.3124

864. MNXR101753_c
   H+ + 5,10-Methylenetetrahydrofolate + FADH2 => 5-Methyltetrahydrofolate + FAD  (cytosol)
   Genes: Soil522|Soil522.peg.2899

865. MNXR142121_c
   5-Methyltetrahydrofolate + NAD+ <=> H+ + NADH + 5 10 Methylenetetrahydrofolate  (cytosol)
   Genes: Soil522|Soil522.peg.674

866. MNXR141870_c
   H2O + 3-Methyl-2-oxobutanoate + 5 10 Methylenetetrahydrofolate <=> 2-Dehydropantoate + Tetrahydrofolate  (cytosol)
   Genes: Soil522|Soil522.peg.1450

867. MNXR141853_c
   Homocysteine + 5-Methyltetrahydrofolate <=> L-Methionine + Tetrahydrofolate  (cytosol)
   Genes: Soil522|Soil522.peg.4953 or Soil522|Soil522.peg.4951 or Soil522|Soil522.peg.1733 or Soil522|Soil522.peg.4950 or Soil522|Soil522.peg.4952

868. MNXR101479_c
   Hydrogen peroxide + L-Methionine => H2O + L-Methionine Sulfoxide  (cytosol)
   Genes: none (spontaneous)

869. MNXR138590_c
   Hydrogen peroxide + L-Methionine => H2O + L-methionine-R-sulfoxide  (cytosol)
   Genes: Soil522|Soil522.peg.1972 or Soil522|Soil522.peg.2128

870. MNXR138594_c
   L-methionine-R-sulfoxide + Reduced thioredoxin => Oxidized thioredoxin + H2O + L-Methionine  (cytosol)
   Genes: Soil522|Soil522.peg.1702

871. MNXR101555_c
   Homocysteine + 5 Methyltetrahydropteroyltri L glutamate <=> Tetrahydropteroyltri L glutamate + L-Methionine  (cytosol)
   Genes: Soil522|Soil522.peg.257 and Soil522|Soil522.peg.1003

872. MNXR96881_c
   4 S-Adenosyl-L-methionine + Coproporphyrinogen III <=> 2 CO2 + 2 5'-Deoxyadenosine + Protoporphyrinogen IX + 2 L-Methionine  (cytosol)
   Genes: Soil522|Soil522.peg.3848

873. MNXR113967_c
   2 S-Adenosyl-L-methionine + tRNA containing 6-isopentenyladenosine + Sulfur donor <=> 5'-Deoxyadenosine + L-Methionine + 2-Thio-N6-dimethylallyladenine in tRNA  (cytosol)
   Genes: Soil522|Soil522.peg.1125

874. MNXR139268_c
   10-Formyltetrahydrofolate + N1-(5-Phospho-D-ribosyl)glycinamide <=> H+ + N2-Formyl-N1-(5-phospho-D-ribosyl)glycinamide + Tetrahydrofolate  (cytosol)
   Genes: Soil522|Soil522.peg.2619

875. MNXR139278_c
   H2O + ATP + L-Glutamine + N2-Formyl-N1-(5-phospho-D-ribosyl)glycinamide => H+ + 2-(formamido)-N1-(5-phospho-beta-D-ribosyl)acetamidine + ADP + 2 L-Glutamate + Phosphate  (cytosol)
   Genes: Soil522|Soil522.peg.5603 or Soil522|Soil522.peg.2178

876. MNXR139261_c
   ATP + 2-(formamido)-N1-(5-phospho-beta-D-ribosyl)acetamidine => H+ + AIR + ADP + Phosphate  (cytosol)
   Genes: Soil522|Soil522.peg.2282

877. MNXR111053_c
   ATP + AIR + Bicarbonate => 2 H+ + 5-phosphoribosyl-5-carboxyaminoimidazole + ADP + Phosphate  (cytosol)
   Genes: Soil522|Soil522.peg.3690 or Soil522|Soil522.peg.3663

878. MNXR140084_c
   L-Serine + Tetrahydrofolate <=> H2O + Glycine + a 5,10-methylenetetrahydrofolate  (cytosol)
   Genes: Soil522|Soil522.peg.2253

879. MNXR139957_c
   H2O + 3-Methyl-2-oxobutanoate + a 5,10-methylenetetrahydrofolate => 2-Dehydropantoate + Tetrahydrofolate  (cytosol)
   Genes: Soil522|Soil522.peg.327

880. MNXR140064_c
   Glycine + NAD+ + Tetrahydrofolate <=> NADH + CO2 + 2 Ammonium + a 5,10-methylenetetrahydrofolate  (cytosol)
   Genes: Soil522|Soil522.peg.2281

881. MNXR140119_c
   NADP+ + a 5,10-methylenetetrahydrofolate <=> 5,10-Methenyltetrahydrofolate + NADPH  (cytosol)
   Genes: Soil522|Soil522.peg.275

882. MNXR140065_c
   Tetrahydrofolate + AMINOMETHYLDIHYDROLIPOYL-GCVH <=> 2 Ammonium + a [glycine-cleavage complex H protein] N6-dihydrolipoyl-L-lysine + a 5,10-methylenetetrahydrofolate  (cytosol)
   Genes: Soil522|Soil522.peg.3731

883. MNXR122405_c
   NAD+ + a [glycine-cleavage complex H protein] N6-dihydrolipoyl-L-lysine <=> H+ + NADH + a [glycine-cleavage complex H protein] N6-lipoyl-L-lysine  (cytosol)
   Genes: Soil522|Soil522.peg.270

884. MNXR115908_c
   H+ + Glycine + a [glycine-cleavage complex H protein] N6-lipoyl-L-lysine <=> CO2 + AMINOMETHYLDIHYDROLIPOYL-GCVH  (cytosol)
   Genes: Soil522|Soil522.peg.5341

885. MNXR114983_c
   H+ + NADH + a 5,10-methylenetetrahydrofolate => NAD+ + 5-METHYL-THF-GLU-N  (cytosol)
   Genes: Soil522|Soil522.peg.2380

886. MNXR141008_c
   DUMP + a 5,10-methylenetetrahydrofolate => DTMP + trans-homoaconitate  (cytosol)
   Genes: Soil522|Soil522.peg.1773 or Soil522|Soil522.peg.2078

887. MNXR102035_c
   H2O + DTMP => Thymidine + Phosphate  (cytosol)
   Genes: Soil522|Soil522.peg.4615

888. MNXR104885_c
   ATP + Thymidine => H+ + DTMP + ADP  (cytosol)
   Genes: Soil522|Soil522.peg.209

889. MNXR97804_c
   DTMP + ATP => DTDP + ADP  (cytosol)
   Genes: Soil522|Soil522.peg.2645

890. MNXR142368_c
   NAD+ + TTP <=> H+ + DTDP + NADP+  (cytosol)
   Genes: Soil522|Soil522.peg.3318 or Soil522|Soil522.peg.3434

891. MNXR141917_c
   DTDP + ATP <=> ADP + TTP  (cytosol)
   Genes: Soil522|Soil522.peg.2880 or Soil522|Soil522.peg.951

892. MNXR141930_c
   D-Glucose 1-phosphate + TTP <=> Diphosphate + DTDPglucose  (cytosol)
   Genes: Soil522|Soil522.peg.5367

893. MNXR101937_c
   DTDP + ATP => DTTP + ADP  (cytosol)
   Genes: Soil522|Soil522.peg.274

894. MNXR99846_c
   H+ + DTTP + D-Glucose 1-phosphate => Diphosphate + DTDPglucose  (cytosol)
   Genes: Soil522|Soil522.peg.1224 or Soil522|Soil522.peg.5636

895. MNXR101887_c
   DTTP + NAD+ => H+ + DTDP + NADP+  (cytosol)

896. MNXR97809_c
   H2O + DTTP => H+ + Diphosphate + DTMP  (cytosol)
   Genes: Soil522|Soil522.peg.4418

897. MNXR140045_c
   H+ + DTTP + α-D-glucopyranose 1-phosphate => Diphosphate + DTDPglucose  (cytosol)
   Genes: Soil522|Soil522.peg.1874

898. MNXR138868_c
   Thymidine + Phosphate <=> Thymine + 2-Deoxy-D-ribose 1-phosphate  (cytosol)
   Genes: Soil522|Soil522.peg.2007 or Soil522|Soil522.peg.5891

899. MNXR138729_c
   Deoxyguanosine + Phosphate <=> Guanine + 2-Deoxy-D-ribose 1-phosphate  (cytosol)
   Genes: Soil522|Soil522.peg.207 or Soil522|Soil522.peg.3626

900. MNXR138730_c
   Phosphate + Deoxyinosine <=> Hypoxanthine + 2-Deoxy-D-ribose 1-phosphate  (cytosol)

901. MNXR141960_c
   2-Deoxy-D-ribose 1-phosphate <=> deoxyribose 5 phosphate  (cytosol)
   Genes: Soil522|Soil522.peg.4441

902. MNXR141961_c
   H+ + ADP + deoxyribose 5 phosphate <=> Deoxyribose C5H10O4 + ATP  (cytosol)
   Genes: Soil522|Soil522.peg.1971

903. MNXR126494_c
   Deoxyribose C5H10O4 + ATP => H+ + 2-Deoxy-D-ribose 5-phosphate + ADP  (cytosol)
   Genes: Soil522|Soil522.peg.3938 and Soil522|Soil522.peg.3939 and Soil522|Soil522.peg.3940

904. MNXR100752_c
   Hypoxanthine + 5-Phospho-alpha-D-ribose 1-diphosphate => Diphosphate + IMP  (cytosol)
   Genes: (Soil522|Soil522.peg.1347 and Soil522|Soil522.peg.4686) or (Soil522|Soil522.peg.3741 and Soil522|Soil522.peg.4027) or (Soil522|Soil522.peg.3741 and Soil522|Soil522.peg.4686)

905. MNXR138530_c
   IMP + H2O + NAD+ => H+ + NADH + Xanthosine 5'-phosphate  (cytosol)

906. MNXR138486_c
   H2O + ATP + L-Glutamine + Xanthosine 5'-phosphate => 2 H+ + Diphosphate + GMP + AMP + L-Glutamate  (cytosol)
   Genes: Soil522|Soil522.peg.132 or Soil522|Soil522.peg.4844

907. MNXR100144_c
   GMP + ATP <=> GDP + ADP  (cytosol)
   Genes: Soil522|Soil522.peg.953

908. MNXR100145_c
   GMP + DATP <=> GDP + DADP  (cytosol)
   Genes: Soil522|Soil522.peg.126

909. MNXR95454_c
   DATP + DAMP <=> 2 DADP  (cytosol)
   Genes: Soil522|Soil522.peg.2553 or Soil522|Soil522.peg.5345

910. MNXR101940_c
   ATP + DADP => DATP + ADP  (cytosol)
   Genes: Soil522|Soil522.peg.275

911. MNXR97174_c
   H+ + H2O + DATP => DITP + Ammonium  (cytosol)
   Genes: Soil522|Soil522.peg.221 or Soil522|Soil522.peg.4753 or Soil522|Soil522.peg.744

912. MNXR102050_c
   DITP + H2O => H+ + Diphosphate + DIMP  (cytosol)
   Genes: Soil522|Soil522.peg.2573

913. MNXR102031_c
   DIMP + H2O => Phosphate + Deoxyinosine  (cytosol)
   Genes: Soil522|Soil522.peg.2066 or Soil522|Soil522.peg.4817

914. MNXR103348_c
   Phosphate + Deoxyinosine <=> Hypoxanthine + 2-deoxy-α-D-ribose 1-phosphate  (cytosol)
   Genes: Soil522|Soil522.peg.275

915. MNXR105229_c
   H2O + Hypoxanthine + O2 <=> Xanthine + Hydrogen peroxide  (cytosol)
   Genes: Soil522|Soil522.peg.4721 or Soil522|Soil522.peg.3931

916. MNXR138922_c
   Xanthine + 5-Phospho-alpha-D-ribose 1-diphosphate => Diphosphate + Xanthosine 5'-phosphate  (cytosol)
   Genes: Soil522|Soil522.peg.518 or Soil522|Soil522.peg.520

917. MNXR105228_c
   Xanthine + H2O + O2 => Hydrogen peroxide + Urate  (cytosol)
   Genes: Soil522|Soil522.peg.126

918. MNXR105144_c
   H2O + O2 + Urate => 5 Hydroxyisourate + Hydrogen peroxide  (cytosol)
   Genes: Soil522|Soil522.peg.1190

919. MNXR134600_c
   5 Hydroxyisourate + H2O => H+ + CO2 + Allantoin  (cytosol)
   Genes: Soil522|Soil522.peg.3056 or Soil522|Soil522.peg.2997

920. MNXR105243_c
   Xanthine + 5-Phospho-alpha-D-ribose 1-diphosphate => Diphosphate + XMP  (cytosol)
   Genes: Soil522|Soil522.peg.1732 or Soil522|Soil522.peg.1731 or Soil522|Soil522.peg.1733

921. MNXR100384_c
   H2O + XMP + ATP + L-Glutamine => 3 H+ + Diphosphate + GMP + AMP + L-Glutamate  (cytosol)
   Genes: Soil522|Soil522.peg.5367

922. MNXR100382_c
   2 H+ + GMP + NADPH => IMP + 2 Ammonium + NADP+  (cytosol)
   Genes: Soil522|Soil522.peg.2597 or Soil522|Soil522.peg.3486

923. MNXR140004_c
   IMP + L-Aspartate + GTP => 2 H+ + GDP + Phosphate + Adenylosuccinate  (cytosol)
   Genes: Soil522|Soil522.peg.1793

924. MNXR100830_c
   IMP + H2O + NAD+ <=> H+ + NADH + XMP  (cytosol)
   Genes: Soil522|Soil522.peg.3978 or Soil522|Soil522.peg.551

925. MNXR100383_c
   2 Ammonium + XMP + ATP => 2 H+ + Diphosphate + GMP + AMP  (cytosol)
   Genes: Soil522|Soil522.peg.2087

926. MNXR103116_c
   2-deoxy-α-D-ribose 1-phosphate => 2-Deoxy-D-ribose 5-phosphate  (cytosol)
   Genes: Soil522|Soil522.peg.275

927. MNXR103346_c
   Deoxyguanosine + Phosphate <=> Guanine + 2-deoxy-α-D-ribose 1-phosphate  (cytosol)
   Genes: Soil522|Soil522.peg.207

928. MNXR100464_c
   H+ + H2O + Guanine => Ammonium + Xanthine  (cytosol)
   Genes: Soil522|Soil522.peg.3727 or Soil522|Soil522.peg.4429

929. MNXR100409_c
   Guanine + 5-Phospho-alpha-D-ribose 1-diphosphate => Diphosphate + GMP  (cytosol)
   Genes: Soil522|Soil522.peg.2254

930. MNXR104887_c
   Thymidine + Phosphate <=> Thymine + 2-deoxy-α-D-ribose 1-phosphate  (cytosol)
   Genes: Soil522|Soil522.peg.274

931. MNXR97815_c
   NADP+ + Dihydrothymine <=> H+ + Thymine + NADPH  (cytosol)
   Genes: Soil522|Soil522.peg.2821

932. MNXR105323_c
   Dihydrothymine + NAD+ <=> H+ + NADH + Thymine  (cytosol)
   Genes: Soil522|Soil522.peg.4859 or Soil522|Soil522.peg.3848

933. MNXR101884_c
   DATP + NAD+ => H+ + DADP + NADP+  (cytosol)
   Genes: Soil522|Soil522.peg.3155

934. MNXR97145_c
   H+ + DADP + Phosphoenolpyruvate => Pyruvate + DATP  (cytosol)
   Genes: Soil522|Soil522.peg.2513

935. MNXR97173_c
   H2O + DATP => H+ + Diphosphate + DAMP  (cytosol)
   Genes: Soil522|Soil522.peg.4418

936. MNXR102036_c
   H2O + DAMP => Deoxyadenosine + Phosphate  (cytosol)
   Genes: Soil522|Soil522.peg.4615

937. MNXR97076_c
   H+ + H2O + Deoxyadenosine => Ammonium + Deoxyinosine  (cytosol)
   Genes: Soil522|Soil522.peg.101 or Soil522|Soil522.peg.2307

938. MNXR103344_c
   Deoxyadenosine + Phosphate => Adenine + 2-deoxy-α-D-ribose 1-phosphate  (cytosol)
   Genes: Soil522|Soil522.peg.207

939. MNXR95443_c
   H+ + Adenine + H2O => 2 Ammonium + Hypoxanthine  (cytosol)
   Genes: Soil522|Soil522.peg.2863

940. MNXR96117_c
   ATP + DAMP => DADP + ADP  (cytosol)
   Genes: Soil522|Soil522.peg.1446

941. MNXR139012_c
   H+ + NADPH + trans-homoaconitate <=> NADP+ + Tetrahydrofolate  (cytosol)
   Genes: Soil522|Soil522.peg.4050

942. MNXR97779_c
   H+ + NADPH + 2-Dehydropantoate => NADP+ + (R)-Pantoate  (cytosol)
   Genes: Soil522|Soil522.peg.4208

943. MNXR141943_c
   NADP+ + Pantoate <=> H+ + NADPH + 2-Dehydropantoate  (cytosol)
   Genes: Soil522|Soil522.peg.1214

944. MNXR140571_c
   H2O + 3-Methyl-2-oxobutanoate + 5,10-methylene-tetrahydromethanopterin <=> 2-Dehydropantoate + tetrahydromethanopterin  (cytosol)
   Genes: Soil522|Soil522.peg.257

945. MNXR141007_c
   H2O + Glycine + 5,10-methylene-tetrahydromethanopterin <=> L-Serine + tetrahydromethanopterin  (cytosol)
   Genes: Soil522|Soil522.peg.3665

946. MNXR101242_c
   NADP+ + L-Serine <=> H+ + 2-Aminomalonate semialdehyde + NADPH  (cytosol)
   Genes: Soil522|Soil522.peg.1897

947. MNXR97797_c
   NADP+ + D-Serine <=> H+ + 2-Aminomalonate semialdehyde + NADPH  (cytosol)
   Genes: Soil522|Soil522.peg.5305

948. MNXR104946_c
   Indole + L-Serine => H2O + L-Tryptophan  (cytosol)
   Genes: Soil522|Soil522.peg.286

949. MNXR100233_c
   UDP-D-glucuronate + L-Tryptophan <=> Tryptophanyl-beta-D-glucuronide + UDP  (cytosol)
   Genes: Soil522|Soil522.peg.1672

950. MNXR100157_c
   Tryptophanyl-beta-D-glucuronide + H2O => H+ + D-Glucuronate + L-Tryptophan  (cytosol)
   Genes: Soil522|Soil522.peg.2195 or (Soil522|Soil522.peg.4699 and Soil522|Soil522.peg.5389 and Soil522|Soil522.peg.852)

951. MNXR100468_c
   D-Glucuronate <=> D-Fructuronate  (cytosol)
   Genes: Soil522|Soil522.peg.3884

952. MNXR101389_c
   D-Mannonate + NAD+ <=> H+ + NADH + D-Fructuronate  (cytosol)
   Genes: (Soil522|Soil522.peg.3411 and Soil522|Soil522.peg.4851) or (Soil522|Soil522.peg.3353 and Soil522|Soil522.peg.3411 and Soil522|Soil522.peg.3553)

953. MNXR115923_c
   Glucuronate <=> D-Fructuronate  (cytosol)
   Genes: Soil522|Soil522.peg.101

954. MNXR118642_c
   H+ + 2 D-Fructuronate + NADPH => D-Mannonate + NADP+  (cytosol)
   Genes: Soil522|Soil522.peg.2698

955. MNXR138624_c
   D-Mannonate => H2O + 2-Dehydro-3-deoxy-D-gluconate  (cytosol)
   Genes: Soil522|Soil522.peg.1347 or Soil522|Soil522.peg.3741

956. MNXR138209_c
   ATP + 2-Dehydro-3-deoxy-D-gluconate => H+ + 2-Dehydro-3-deoxy-D-gluconate 6-phosphate + ADP  (cytosol)
   Genes: Soil522|Soil522.peg.1617 or Soil522|Soil522.peg.4194

957. MNXR104348_c
   L-Serine => D-Serine  (cytosol)
   Genes: Soil522|Soil522.peg.4766

958. MNXR104339_c
   L-Serine => 2 Ammonium + Pyruvate  (cytosol)
   Genes: Soil522|Soil522.peg.2591

959. MNXR104317_c
   seleno-L-homocysteine + L-Serine <=> H2O + L-selenocystathionine  (cytosol)
   Genes: Soil522|Soil522.peg.1724 or Soil522|Soil522.peg.3490 or Soil522|Soil522.peg.1723

960. MNXR104634_c
   L-selenocysteine + O-Succinyl-L-homoserine <=> Succinate + L-selenocystathionine  (cytosol)
   Genes: Soil522|Soil522.peg.1516 or Soil522|Soil522.peg.5748 or Soil522|Soil522.peg.4350 or Soil522|Soil522.peg.4146 or Soil522|Soil522.peg.558 or Soil522|Soil522.peg.1763

961. MNXR100352_c
   H2O + Glycine + O2 => Ammonium + Hydrogen peroxide + Glyoxylate  (cytosol)
   Genes: Soil522|Soil522.peg.4289 or Soil522|Soil522.peg.1112 or Soil522|Soil522.peg.3312

962. MNXR103139_c
   Glycine + ATP + 5-Phospho-beta-D-ribosylamine => H+ + N1-(5-Phospho-D-ribosyl)glycinamide + ADP + Phosphate  (cytosol)
   Genes: Soil522|Soil522.peg.5090

963. MNXR135560_c
   Glycine => 3 H+ + Dehydroglycine  (cytosol)
   Genes: Soil522|Soil522.peg.1886 or Soil522|Soil522.peg.3867

964. MNXR113603_c
   H+ + 2 Dehydroglycine + H2O => 2 Ammonium + Glyoxylate  (cytosol)
   Genes: Soil522|Soil522.peg.3917

965. MNXR111096_c
   Glycine + O2 => H+ + 2 Dehydroglycine + Hydrogen peroxide  (cytosol)
   Genes: Soil522|Soil522.peg.5082

966. MNXR141921_c
   DUMP + 5 10 Methylenetetrahydrofolate => DTMP + 7,8-Dihydrofolate  (cytosol)
   Genes: Soil522|Soil522.peg.4045 or (Soil522|Soil522.peg.1004 and Soil522|Soil522.peg.1008) or Soil522|Soil522.peg.547

967. MNXR101751_c
   2 H+ + NADH + 5,10-Methylenetetrahydrofolate => 5-Methyltetrahydrofolate + NAD+  (cytosol)
   Genes: Soil522|Soil522.peg.2880 or Soil522|Soil522.peg.951

968. MNXR101752_c
   2 H+ + 5,10-Methylenetetrahydrofolate + NADPH => 5-Methyltetrahydrofolate + NADP+  (cytosol)
   Genes: Soil522|Soil522.peg.2880

969. MNXR104889_c
   5,10-Methylenetetrahydrofolate + DUMP => DTMP + 7,8-Dihydrofolate  (cytosol)
   Genes: Soil522|Soil522.peg.1572 or Soil522|Soil522.peg.2878

970. MNXR100341_c
   2-Demethylmenaquinone 8 + Glycolate => 2-Demethylmenaquinol 8 + Glyoxylate  (cytosol)
   Genes: none (spontaneous)

971. MNXR107497_c
   2 H+ + H2O + Allantoate => CO2 + 2 Ammonium + (S)-ureidoglycine  (cytosol)
   Genes: Soil522|Soil522.peg.3467

972. MNXR97454_c
   2 S-Adenosyl-L-methionine + De-hypoxanthine futalosine + 2 Flavodoxin reduced => 2 Flavodoxin semi oxidized + 2 5'-Deoxyadenosine + 2 L-Methionine + Cyclic de-hypoxanthine futalosine  (cytosol)
   Genes: Soil522|Soil522.peg.1971

973. MNXR99600_c
   H+ + NADH + 2 NADP+ + 2 Flavodoxin reduced <=> 2 Flavodoxin semi oxidized + 2 NADPH + NAD+  (cytosol)
   Genes: Soil522|Soil522.peg.1088

974. MNXR97411_c
   Cyclic de-hypoxanthine futalosine => D-Glyceraldehyde + 1,4-Dihydroxy-2-naphthoate  (cytosol)

975. MNXR95711_c
   H+ + D-Glyceraldehyde + NADPH => NADP+ + Glycerol  (cytosol)
   Genes: Soil522|Soil522.peg.5824

976. MNXR141907_c
   H2O + D-Glyceraldehyde + NAD+ => 2 H+ + NADH + Glycerate  (cytosol)
   Genes: Soil522|Soil522.peg.1166

977. MNXR141891_c
   ATP + Glycerate <=> H+ + 3 Phosphoglycerate + ADP  (cytosol)
   Genes: Soil522|Soil522.peg.1005

978. MNXR141087_c
   3 Phosphoglycerate + ATP <=> 3-Phospho-D-glyceroyl phosphate + ADP  (cytosol)
   Genes: Soil522|Soil522.peg.2330 or Soil522|Soil522.peg.1822

979. MNXR102538_c
   3-Phospho-D-glyceroyl phosphate + ADP <=> 3-Phospho-D-glycerate + ATP  (cytosol)
   Genes: Soil522|Soil522.peg.2034 or Soil522|Soil522.peg.5379

980. MNXR102547_c
   D-Glycerate 2-phosphate <=> 3-Phospho-D-glycerate  (cytosol)
   Genes: Soil522|Soil522.peg.4320 or Soil522|Soil522.peg.4888

981. MNXR133115_c
   D-Glycerate 2-phosphate <=> 3 Phosphoglycerate  (cytosol)
   Genes: Soil522|Soil522.peg.4519 or Soil522|Soil522.peg.3844 or Soil522|Soil522.peg.1145 or Soil522|Soil522.peg.3909 or Soil522|Soil522.peg.159

982. MNXR132639_c
   3 Phosphoglycerate + NAD+ <=> H+ + NADH + 3-Phosphohydroxypyruvate  (cytosol)
   Genes: Soil522|Soil522.peg.2277 and Soil522|Soil522.peg.2276 and Soil522|Soil522.peg.2278

983. MNXR141873_c
   NADP+ + Glycerate <=> H+ + Hydroxypyruvate + NADPH  (cytosol)
   Genes: (Soil522|Soil522.peg.3842 and Soil522|Soil522.peg.3842 and Soil522|Soil522.peg.3352) or (Soil522|Soil522.peg.3552 and Soil522|Soil522.peg.3351) or Soil522|Soil522.peg.4851 or Soil522|Soil522.peg.3553

984. MNXR100325_c
   H+ + NADH + Hydroxypyruvate => (R)-Glycerate + NAD+  (cytosol)
   Genes: Soil522|Soil522.peg.2087

985. MNXR100336_c
   H+ + Hydroxypyruvate + NADPH => (R)-Glycerate + NADP+  (cytosol)

986. MNXR141813_c
   NAD+ + Glycerate <=> H+ + NADH + Hydroxypyruvate  (cytosol)
   Genes: Soil522|Soil522.peg.3056 or Soil522|Soil522.peg.2997

987. MNXR97408_c
   H+ + 1,4-Dihydroxy-2-naphthoate + All-trans-Octaprenyl diphosphate => Diphosphate + CO2 + 2-Demethylmenaquinol 8  (cytosol)
   Genes: Soil522|Soil522.peg.2437

988. MNXR112114_c
   2 S-Adenosyl-L-methionine + De-hypoxanthine futalosine => H+ + 5'-Deoxyadenosine + L-Methionine + Cyclic de-hypoxanthine futalosine  (cytosol)
   Genes: Soil522|Soil522.peg.4593

989. MNXR95644_c
   5-amino-1-(5-phospho-D-ribosyl)imidazole + ATP + Bicarbonate => H+ + 5-phosphoribosyl-5-carboxyaminoimidazole + ADP + Phosphate  (cytosol)
   Genes: Soil522|Soil522.peg.2701

990. MNXR96485_c
   H2O + 2 ATP + L-Glutamine + Bicarbonate => 2 H+ + Carbamoyl phosphate + 2 ADP + L-Glutamate + Phosphate  (cytosol)
   Genes: Soil522|Soil522.peg.674

991. MNXR100482_c
   CO2 + H2O <=> H+ + Bicarbonate  (cytosol)
   Genes: Soil522|Soil522.peg.2000

992. MNXR96330_c
   ATP + Bicarbonate + Holo carboxylase <=> H+ + Carboxybiotin carboxyl carrier protein + ADP + Phosphate  (cytosol)
   Genes: Soil522|Soil522.peg.890 or Soil522|Soil522.peg.5611 or Soil522|Soil522.peg.3534 or Soil522|Soil522.peg.4437 or Soil522|Soil522.peg.3989